Path2Models BMID000000142090: Isoquinoline alkaloid biosynthesis
Organism: Ralstonia solanacearum (strain Po82)
5 reactions and 6 genes.
The model assigns no subsystems; reactions are grouped by the KEGG pathway of their KEGG reaction, so a group may be only a fragment of its pathway. Arrows are two-way because the pipeline did not curate directions.

1. L-tyrosine:2-oxoglutarate aminotransferase (MNXR32524_i), EC 2.6.1.1, 2.6.1.5, 2.6.1.57, 2.6.1.9
   2-oxoglutarate + L-tyrosine zwitterion ⇌ 3-(4-hydroxyphenyl)pyruvate + L-glutamate  (intracellular)
   Genes: RSPO_m00774 or RSPO_c00550 or RSPO_c02453 or RSPO_c02359

2. L-Tyrosine:oxygen oxidoreductase (deaminating) (MNXR14134_i), EC 1.4.3.2
   H(+) + H2O + dioxygen + L-tyrosine zwitterion ⇌ H(+) + NH4(+) + 3-(4-hydroxyphenyl)pyruvate + hydrogen peroxide  (intracellular)
   Genes: RSPO_c00550 or RSPO_c02359 or RSPO_c02453 or RSPO_m00774

3. 4-(2-Aminoethyl)-1,2-benzenediol:oxygen oxidoreductase(deaminating)(flavin-containing) (MNXR222_i), EC 1.4.3.21, 1.4.3.4, 1.4.3.6, 1.4.9.2
   H2O + dopamine + dioxygen ⇌ 3,4-dihydroxyphenylacetaldehyde + NH4(+) + hydrogen peroxide  (intracellular)
   Genes: RSPO_m00628

4. Monophenol,L-dopa:oxygen oxidoreductase (MNXR15041_i), EC 1.14.13.-, 1.14.18.1
   H2O + dopamine + NAD(+) ⇌ H(+) + NADH(2-) + dioxygen + tyramine  (intracellular)
   Genes: RSPO_c01550

5. 1,2-Benzenediol:oxygen oxidoreductase (MNXR55970_i), EC 1.10.3.1, 1.14.18.1
   dioxygen + 2 L-tyrosine zwitterion ⇌ 2 L-dopa zwitterion  (intracellular)
   Genes: RSPO_c01550